One subsystem of s_thermophilus_LMD_9 (BioSystemsUM/lab_models), a genome-scale metabolic model of an organism or community that the file does not name: 14 reactions and 17 genes.

reaction | equation | compartment | EC | gene rule | PMID
e-Peptidoglycan S thermophilus | 0.946943 UDP-N-acetyl-D-glucosamine + 0.946943 D-Alanine + 0.946943 D-Glutamate + 0.946943 L-Lysine + 3.78777 L-Alanine + 0.946943 UDP-N-acetylmuramate → 8.52248 H2O + e-Peptidoglycan + 1.89389 UDP | cytoplasm | 1.3.1.98, 2.3.2.10, 2.4.1.227, 2.5.1.7, 2.7.8.13, 6.3.2.10, 6.3.2.7, 6.3.2.8, 6.3.2.9 | STER_1973 and STER_1944 and STER_0118 and STER_1667 and STER_1366 and STER_0100 and STER_1897 and STER_1949 and STER_0574 and STER_0674 | -
e-Biomass reaction S thermophilus | 0.017 e-Teichuronic acid + 0.08 e-Lipoteichoic acid + 21.4967 ATP + 0.031 e-Teichoic acid + 0.01 e-Cofactor + 0.023 e-DNA + 0.034 e-Lipid + 0.46 e-Protein + 21.4967 H2O + 0.118 e-Peptidoglycan + 0.107 e-RNA + 0.12 e-Exopolysaccharide → 21.4967 ADP + 21.4967 Phosphate + 21.4967 H+ | cytoplasm | - | - | -
e-Exopolysaccharide S thermophilus | 1.42421 UDPglucose + 1.92569 UDPgalactose + 0.421245 UDP-N-acetyl-D-galactosamine + 0.160474 dTDP-L-rhamnose → 2.96519 H2O + 0.966427 UMP + 2.80472 UDP + e-Exopolysaccharide + 0.160474 DTDP | cytoplasm | 2.7.10.2, 3.1.3.48 | STER_1317 and STER_0289 and STER_0712 and STER_1205 and STER_1365 and STER_0948 and STER_0793 | -
e-Lipid S thermophilus | 0.389382 Cardiolipin L rhamnosus + 0.277606 Diglucosyldiacylglycerol + 0.0366477 3-D-Glucosyl-1,2-diacylglycerol + 0.0393963 1-Acyl-sn-glycero-3-phosphoglycerol + 0.17316 Phosphatidylglycerol L rhamnosus → e-Lipid | cytoplasm | - | - | -
e-RNA S thermophilus | 0.833386 ATP + 0.912969 GTP + 0.627767 CTP + 0.725164 UTP → 3.09929 Diphosphate + e-RNA | cytoplasm | - | - | -
e-Protein S thermophilus | 0.556944 L-Seryl-tRNA(Ser) + 0.292194 L-Prolyl-tRNA(Pro) + 0.410397 L-Asparaginyl-tRNA(Asn) + 0.369876 L-Arginyl-tRNA(Arg) + 0.510608 L-Threonyl-tRNA(Thr) + 0.40959 L-Phenylalanyl-tRNA(Phe) + 0.524659 L-Aspartyl-tRNA(Asp) + 0.884237 L-Leucyl-tRNA(Leu) + 0.66254 L-Alanyl-tRNA(Ala) + 0.0500872 L-Cysteinyl-tRNA(Cys) + 0.336466 L-Glutaminyl-tRNA(Gln) + 0.584107 Glycyl-tRNA(Gly) + 0.0726359 L-Tryptophanyl-tRNA(Trp) + 0.637928 L-Valyl-tRNA(Val) + 0.168027 L-Histidyl-tRNA(His) + 0.22271 L-Methionyl-tRNA (Met) + 0.657062 L-Isoleucyl-tRNA(Ile) + 0.335153 L-Tyrosyl-tRNA(Tyr) + 0.625622 L-Lysine-tRNA (Lys) + 0.613709 L-Glutamyl-tRNA(Glu) → 0.369876 TRNA(Arg) + 0.524659 TRNA(Asp) + 0.40959 TRNA(Phe) + 0.22271 TRNA(Met) + 0.613709 TRNA (Glu) + 0.625622 TRNA(Lys) + 0.884237 TRNA(Leu) + 0.66254 TRNA(Ala) + 0.0726359 TRNA(Trp) + 0.584107 TRNA(Gly) + 0.0500872 TRNA(Cys) + 0.168027 TRNA(His) + e-Protein + 0.336466 TRNA(Gln) + 0.292194 TRNA(Pro) + 0.556944 TRNA(Ser) + 0.637928 TRNA(Val) + 0.657062 TRNA(Ile) + 0.410397 TRNA Asn C10H17O10PR2 + 8.92455 H2O + 0.335153 TRNA(Tyr) + 0.510608 TRNA(Thr) | cytoplasm | - | - | -
e-DNA S thermophilus | 0.99658 DATP + 0.633808 DCTP + 0.635404 DGTP + 0.981839 DTTP → e-DNA + 3.24763 Diphosphate | cytoplasm | - | - | -
e-Lipoteichoic S thermophilus | 0.196855 Diglucosyldiacylglycerol + 1.92131 UDPgalactose + 3.34654 Phosphatidylglycerol L rhamnosus + 1.19688 D-Alanine → e-Lipoteichoic acid + 6.46473 H2O + 3.34654 1,2-Diacyl-sn-glycerol + 1.92131 UDP | cytoplasm | - | - | -
e-Teichoic S thermophilus | 0.0934038 UDP-N-acetyl-D-mannosamine + 1.40106 UDPglucose + 0.0934038 UDP-N-acetyl-D-glucosamine + 4.29658 Glycerol 3-phosphate + 1.40106 D-Alanine → e-Teichoic acid + 7.19209 H2O + 0.093403 UMP + 1.49446 UDP | cytoplasm | - | - | -
e-Teichuronic S thermophilus | 2.85106 UDP-D-glucuronate + 2.85106 UDP-N-acetyl-D-galactosamine → e-Teichuronic acid + 5.51205 H2O + 0.190071 UMP + 5.51205 UDP | cytoplasm | - | - | -
e-Cofactor S thermophilus | 0.693135 Putrescine + 0.235538 Thiamin + 0.0818599 CoA + 0.45912 4-Aminobenzoate + 0.094351 NAD+ + 0.0797672 FAD + 0.156469 S-Adenosyl-L-methionine + 0.204042 Reduced glutathione + 0.256884 Biotin + 0.137565 FMN + 0.166064 Riboflavin + 0.286395 (R)-Pantothenate + 0.0844161 NADP+ + 0.373893 Pyridoxal + 0.421528 Spermidine + 0.140953 5,6,7,8-Tetrahydrofolate → e-Cofactor | cytoplasm | - | - | -
Fatty_Acid Entity S thermophilus | 0.0261595 Octadecanoate (n-C18:0) + 0.147901 C 20:1 acid + 0.173451 (11E)-Octadecenoic acid + 0.0087217 C 19:1 acid + 0.0215939 Tridecanoate + 0.048587 Hexadecenoic acid + 0.0199742 Tetradecanoic acid + 0.158899 Hexadecanoate (n-C16:0) + 0.394713 Octadecenoate (n-C18:1) → Fatty acid | cytoplasm | - | - | -
Acyl-CoA_FA S thermophilus | Fatty acid + ATP + CoA → H+ + AMP + Acyl-CoA + Diphosphate | cytoplasm | - | - | -
ATP maintenance requirement | ATP + H2O → ADP + Phosphate + H+ | cytoplasm | 3.6.1.15, 3.6.1.3, 3.6.1.5 | - | -

Subsystem: Biomass Pathway